One subsystem of AGORA2 Escherichia coli P0302308 13, a genome-scale metabolic model of Escherichia coli P0302308 13, version 2.01: 33 reactions and 46 genes.

reaction | equation | compartment | EC | gene rule | PMID
6-phospho-beta-glucosidase | H2O + Salicin 6-phosphate => 2-(Hydroxymethyl)phenol + D-Glucose 6-phosphate | cytosol | 3.2.1.86 | ECP030230813_RS10625 or ECP030230813_RS17650 or ECP030230813_RS22330 | -
alpha-D-Glucose 6-phosphate ketol-isomerase | D-Glucose 6-phosphate <=> beta-D-glucose 6-phosphate | cytosol | 5.3.1.9 | ECP030230813_RS23895 | -
beta-D-Glucose 6-phosphate ketol-isomerase | beta-D-glucose 6-phosphate <=> D-Fructose 6-phosphate | cytosol | 5.3.1.9 | ECP030230813_RS23895 | -
Phosphofructokinase | ATP + D-Fructose 6-phosphate => ADP + D-Fructose 1,6-bisphosphate + H+ | cytosol | 2.7.1.11 | 1116161.3.2170_23.peg or 1116161.3.4472_22.peg | -
Fructose-Bisphosphate Aldolase | D-Fructose 1,6-bisphosphate <=> Dihydroxyacetone phosphate + Glyceraldehyde 3-phosphate | cytosol | 4.1.2.13 | 1116161.3.2562_4.peg or 1116161.3.3402_5.peg | -
Triose-Phosphate Isomerase | Dihydroxyacetone phosphate <=> Glyceraldehyde 3-phosphate | cytosol | 5.3.1.1 | 1116161.3.4476_45.peg | -
Glyceraldehyde-3-Phosphate Dehydrogenase | Glyceraldehyde 3-phosphate + NAD+ + phosphate <=> 3-Phospho-D-glyceroyl phosphate + H+ + NADH | cytosol | 1.2.1.12, 1.2.1.59 | 1116161.3.1882_11.peg or 1116161.3.2232_11.peg | -
Acylphosphatase | 3-Phospho-D-glyceroyl phosphate + H2O => 3-Phospho-D-glycerate + H+ + phosphate | cytosol | 3.6.1.7 | ECP030230813_RS07755 | -
Phosphoglycerate Kinase | 3-Phospho-D-glycerate + ATP <=> 3-Phospho-D-glyceroyl phosphate + ADP | cytosol | 2.7.2.3 | 1116161.3.3403_30.peg | -
Phosphoglycerate Mutase | D-Glycerate 2-phosphate <=> 3-Phospho-D-glycerate | cytosol | 5.4.2.1, 5.4.2.11, 5.4.2.12 | 1116161.3.1151_33.peg or 1116161.3.5041_33.peg | -
Fructose-Bisphosphatase | D-Fructose 1,6-bisphosphate + H2O => D-Fructose 6-phosphate + phosphate | cytosol | 3.1.3.11 | 1116161.3.3412_10.peg or 1116161.3.4482_10.peg or 1116161.3.4797_8.peg | -
Glucose-6-Phosphate Isomerase | D-Glucose 6-phosphate <=> D-Fructose 6-phosphate | cytosol | 5.3.1.9 | 1116161.3.4581_27.peg | -
phosphoglucomutase | beta D-Glucose 1-phosphate <=> beta-D-glucose 6-phosphate | cytosol | 5.4.2.2 | ECP030230813_RS09630 | -
Phosphoglucomutase | D-Glucose 1-phosphate <=> D-Glucose 6-phosphate | cytosol | 5.4.2.2, 5.4.2.5, 5.4.2.8 | ECP030230813_RS05875 | -
Salicin 6 phosphate glucohydrolase | H2O + Salicin 6-phosphate => 2-(Hydroxymethyl)phenol + beta-D-glucose 6-phosphate | cytosol | 3.2.1.86 | ECP030230813_RS16600 or (ECP030230813_RS22330 or ECP030230813_RS10625 or ECP030230813_RS17650) | -
Arbutin 6-phosphate glucohydrolase | Arbutin 6-phosphate + H2O => D-Glucose 6-phosphate + Hydroquinone | cytosol | 3.2.1.86 | ECP030230813_RS10625 or ECP030230813_RS17650 or ECP030230813_RS22330 | -
Arbutin 6-phosphate glucohydrolase | Arbutin 6-phosphate + H2O => beta-D-glucose 6-phosphate + Hydroquinone | cytosol | 3.2.1.86 | ECP030230813_RS16600 or (ECP030230813_RS22330 or ECP030230813_RS10625 or ECP030230813_RS17650) | -
Acetyl Coenzyme A Synthetase | Acetate + ATP + CoA => Acetyl-CoA + AMP + Diphosphate | cytosol | 6.2.1.1 | ECP030230813_RS24125 | -
pyruvate dehydrogenase (dihydrolipoamide) reversible | S-Acetyldihydrolipoamide + CoA <=> Acetyl-CoA + dihydrolipoamide | cytosol | 2.3.1.12 | ECP030230813_RS02885 | -
pyruvate dehydrogenase (dihydrolipoamide dehydrogenase) | dihydrolipoamide + NAD+ => H+ + lipoamide + NADH | cytosol | 1.8.1.4 | ECP030230813_RS02890 or ECP030230813_RS02890 or ECP030230813_RS03990 | -
alcohol dehydrogenase (ethanol) | Ethanol + NAD+ <=> Acetaldehyde + H+ + NADH | cytosol | 1.1.1.1, 1.1.1.71 | ECP030230813_RS28595 or ECP030230813_RS09205 or ECP030230813_RS04120 or ECP030230813_RS23080 or ECP030230813_RS25135 or ECP030230813_RS21140 or ECP030230813_RS21625 or ECP030230813_RS29445 | -
6-phospho-beta-glucosidase | 6-Phospho-beta-D-glucosyl-(1,4)-D-glucose + H2O => D-Glucose 6-phosphate + D-glucose | cytosol | 3.2.1.86 | ECP030230813_RS22330 or ECP030230813_RS17650 or ECP030230813_RS10625 | -
aldose 1-epimerase (glucose), reversible | beta D-glucose <=> D-glucose | cytosol | 5.1.3.3 | ECP030230813_RS06225 or ECP030230813_RS23095 | -
Hexokinase (D-Glucose:ATP) | ATP + D-glucose => ADP + D-Glucose 6-phosphate + H+ | cytosol | 2.7.1.1, 2.7.1.2 | ECP030230813_RS14885 | -
Enolase | D-Glycerate 2-phosphate <=> H2O + Phosphoenolpyruvate | cytosol | 4.2.1.11 | 1116161.3.3256_3.peg | -
Pyruvate Kinase | ADP + H+ + Phosphoenolpyruvate => ATP + Pyruvate | cytosol | 2.7.1.40 | 1116161.3.2122_36.peg or 1116161.3.2317_36.peg | -
L-Lactate Dehydrogenase | L-lactate + NAD+ <=> H+ + NADH + Pyruvate | cytosol | 1.1.1.27 | ECP030230813_RS21740 | -
phosphoenolpyruvate synthase | ATP + H2O + Pyruvate => AMP + 2 H+ + Phosphoenolpyruvate + phosphate | cytosol | 2.7.9.2 | ECP030230813_RS11350 | -
fructose-1-phosphate kinase | ATP + D-Fructose 1-phosphate => ADP + D-Fructose 1,6-bisphosphate + H+ | cytosol | 2.7.1.56 | unknown gene and ECP030230813_RS13780 | -
Glucose-1-phosphatase, irreversible | D-Glucose 1-phosphate + H2O => D-glucose + phosphate | cytosol | - | ECP030230813_RS07925 | -
glucose-1-phosphate adenylyltransferase | ATP + D-Glucose 1-phosphate + H+ => ADP alpha-D-glucoside(2-) + Diphosphate | cytosol | 2.7.7.27 | unknown gene and ECP030230813_RS20560 | -
ATPD-glucose 6-phosphotransferase | ATP + beta D-glucose => ADP + beta-D-glucose 6-phosphate + H+ | cytosol | 2.7.1.1 | ECP030230813_RS14885 | -
Phosphofructokinase | ATP + D-Tagatose 6-phosphate => ADP + H+ + D-Tagatose 1,6-biphosphate | cytosol | 2.7.1.11 | (unknown gene and ECP030230813_RS13780) or ECP030230813_RS23290 | -

Genes: ECP030230813_RS10625, ECP030230813_RS17650, ECP030230813_RS22330, ECP030230813_RS16600, ECP030230813_RS24125, ECP030230813_RS07755, ECP030230813_RS28595, ECP030230813_RS09205, ECP030230813_RS04120, ECP030230813_RS23080, ECP030230813_RS25135, ECP030230813_RS21140, ECP030230813_RS21625, ECP030230813_RS29445, 1116161.3.3256_3.peg, 1116161.3.2562_4.peg, 1116161.3.3402_5.peg, 1116161.3.3412_10.peg, 1116161.3.4482_10.peg, 1116161.3.4797_8.peg, ECP030230813_RS13780, ECP030230813_RS07925, ECP030230813_RS23895, ECP030230813_RS06225, ECP030230813_RS23095, 1116161.3.1882_11.peg, 1116161.3.2232_11.peg, ECP030230813_RS20560, ECP030230813_RS14885, ECP030230813_RS21740, ECP030230813_RS02885, ECP030230813_RS02890, ECP030230813_RS03990, 1116161.3.2170_23.peg, 1116161.3.4472_22.peg, ECP030230813_RS23290, 1116161.3.4581_27.peg, 1116161.3.3403_30.peg, 1116161.3.1151_33.peg, 1116161.3.5041_33.peg, ECP030230813_RS05875, ECP030230813_RS09630, ECP030230813_RS11350, 1116161.3.2122_36.peg, 1116161.3.2317_36.peg, 1116161.3.4476_45.peg

Subsystem: Glycolysis/gluconeogenesis